Pathway: Lysine biosynthesis - Pseudomonas sp. MPC6
KEGG pathway psmp00300
Organism: Pseudomonas sp. MPC6
Genes are placed on KEGG's reference pathway by orthology. The organism may not use every step.
Only part of this genome's gene assignments is listed here.
Class: Metabolism > Amino acid metabolism

[Reactions]
  2,3,4,5-Tetrahydrodipicolinate => N-Succinyl-2-L-amino-6-oxoheptanedioate. Succinyl-CoA + 2,3,4,5-Tetrahydrodipicolinate + H2O <=> CoA + N-Succinyl-2-L-amino-6-oxoheptanedioate (R04365, EC 2.3.1.117). Catalysed by 2,3,4,5-tetrahydropyridine-2,6-dicarboxylate N-succinyltransferase: dapD (ELQ88_07940).
